Alanine, aspartate and glutamate metabolism in Lactiplantibacillus plantarum
Subsystem of Lactobacillus plantarum strain RI-190 (Tjmoutinho/Lactobacillus), a genome-scale metabolic model of Lactiplantibacillus plantarum. It holds 14 reactions and 20 genes.
The model file names no subsystems; reactions are grouped by the subsystem or pathway that their identifiers have in BiGG, VMH, KEGG or MetaCyc, so a group may be only a fragment of its pathway.

- H2O + NADP + 4-Oxobutanoate → NADPH + Succinate + 2 H+ in the cytosol. Succinate-semialdehyde:NADP+ oxidoreductase (EC 1.2.1.16, 1.2.1.79), encoded by 1590_._361_._peg_._2826.
- H2O + N-Acetyl-L-aspartate ⇌ Acetate + L-Aspartate in the cytosol. N-Acetyl-L-aspartate amidohydrolase (EC 3.5.1.15), encoded by 1590_._361_._peg_._1649.
- H2O + ATP + L-Aspartate + L-Glutamine → PPi + AMP + L-Glutamate + 2 H+ + L-Asparagine in the cytosol. L-aspartate:L-glutamine amido-ligase (AMP-forming) (EC 6.3.5.4), encoded by 1590_._361_._peg_._2831 or 1590_._361_._peg_._965.
- ATP + NH3 + L-Glutamate → ADP + Phosphate + L-Glutamine + H+ in the cytosol. L-Glutamate:ammonia ligase (ADP-forming) (EC 6.3.1.2), encoded by 1590_._361_._peg_._2052.
- H2O + NADP + L-Glutamate ⇌ NADPH + NH3 + 2-Oxoglutarate + H+ in the cytosol. L-Glutamate:NADP+ oxidoreductase (deaminating) (EC 1.4.1.3, 1.4.1.4), encoded by 1590_._361_._peg_._2151.
- 2-Oxoglutarate + L-Aspartate ⇌ L-Glutamate + Oxaloacetate in the cytosol. L-Aspartate:2-oxoglutarate aminotransferase (EC 2.6.1.1), encoded by 1590_._361_._peg_._1061 or 1590_._361_._peg_._1120 or 1590_._361_._peg_._1596 or 1590_._361_._peg_._1597 or 1590_._361_._peg_._2205 or 1590_._361_._peg_._848 or 1590_._361_._peg_._850.
- L-Glutamate + H+ → CO2 + GABA in the cytosol. L-glutamate 1-carboxy-lyase (4-aminobutanoate-forming) (EC 4.1.1.15), encoded by 1590_._361_._peg_._2376.
- H2O + L-Asparagine → NH3 + L-Aspartate in the cytosol. L-Asparagine amidohydrolase (EC 3.5.1.1, 3.5.1.38), encoded by 1590_._361_._peg_._2989.
- ATP + NH3 + L-Aspartate → PPi + AMP + 2 H+ + L-Asparagine in the cytosol. L-Aspartate:ammonia ligase (AMP-forming) (EC 6.3.1.1, 6.3.5.4), encoded by 1590_._361_._peg_._986.
- ATP + L-Aspartate + Citrulline ⇌ PPi + AMP + 2 H+ + L-Argininosuccinate in the cytosol. L-Citrulline:L-aspartate ligase (AMP-forming) (EC 6.3.4.5), encoded by 1590_._361_._peg_._79.
- L-Argininosuccinate ⇌ L-Arginine + Fumarate in the cytosol. 2-(Nomega-L-arginino)succinate arginine-lyase (fumarate-forming) (EC 4.3.2.1), encoded by 1590_._361_._peg_._78.
- L-Aspartate ⇌ NH3 + Fumarate in the cytosol. L-Aspartate ammonia-lyase (EC 3.5.1.38, 4.3.1.1), encoded by 1590_._361_._peg_._2422.
- H2O + NAD + 4-Oxobutanoate → NADH + Succinate + 2 H+ in the cytosol. Succinate-semialdehyde:NAD+ oxidoreductase (EC 1.2.1.16, 1.2.1.24), encoded by 1590_._361_._peg_._2826.
- H2O + 2 ATP + CO2 + NH3 ⇌ 2 ADP + Phosphate + 3 H+ + Carbamoylphosphate in the cytosol. Carbon-dioxide:ammonia ligase (ADP-forming,carbamate-phosphorylating) (EC 6.3.4.16, 6.3.4.16-), encoded by 1590_._361_._peg_._1741.

Genes: 1590_._361_._peg_._2826, 1590_._361_._peg_._2831, 1590_._361_._peg_._965, 1590_._361_._peg_._78, 1590_._361_._peg_._1649, 1590_._361_._peg_._986, 1590_._361_._peg_._2052, 1590_._361_._peg_._1741, 1590_._361_._peg_._2151, 1590_._361_._peg_._1061, 1590_._361_._peg_._1120, 1590_._361_._peg_._1596, 1590_._361_._peg_._1597, 1590_._361_._peg_._2205, 1590_._361_._peg_._848, 1590_._361_._peg_._850, 1590_._361_._peg_._2376, 1590_._361_._peg_._79, 1590_._361_._peg_._2989, 1590_._361_._peg_._2422